Path2Models BMID000000141438: Lipoic acid metabolism
Organism: Rickettsia heilongjiangensis (strain ATCC VR-1524 / 054)
4 reactions and 2 genes.
The model assigns no subsystems; reactions are grouped by the KEGG pathway of their KEGG reaction, so a group may be only a fragment of its pathway. Arrows are two-way because the pipeline did not curate directions.

1. protein N6-(octanoyl)lysine:sulfur sulfurtransferase (MNXR60506_i), EC 2.8.1.8
   2 5'-deoxyadenosine + 2 L-methionine zwitterion + a [lipoyl-carrier protein] N6-lipoyl-L-lysine ⇌ 2 S-adenosyl-L-methionine + Protein N6-(octanoyl)lysine + 2 a sulfur acceptor  (intracellular)
   Genes: Rh054_06290
   KEGG R07767

2. octanoyl-[acp]:protein N6-octanoyltransferase (MNXR48828_i), EC 2.3.1.181
   apoprotein + octanoyl-[acyl-carrier protein] ⇌ Protein N6-(octanoyl)lysine + holo-[acyl-carrier protein]  (intracellular)
   Genes: Rh054_07380
   KEGG R07766

3. lipoyl-[acp]:protein N6-lipoyltransferase (MNXR60508_i), EC 2.3.1.181
   holo-[acyl-carrier protein] + a [lipoyl-carrier protein] N6-lipoyl-L-lysine ⇌ Lipoyl-[acp] + apoprotein  (intracellular)
   Genes: Rh054_07380
   KEGG R07769

4. octanoyl-[acp]:sulfur sulfurtransferase (MNXR60507_i), EC 2.8.1.8
   2 5'-deoxyadenosine + 2 L-methionine zwitterion + Lipoyl-[acp] ⇌ 2 S-adenosyl-L-methionine + 2 a sulfur acceptor + octanoyl-[acyl-carrier protein]  (intracellular)
   Genes: Rh054_06290
   KEGG R07768